One subsystem of Path2Models BMID000000141415, a genome-scale metabolic model of Vibrio harveyi (strain ATCC BAA-1116 / BB120): 21 reactions and 35 genes.
The model assigns no subsystems; reactions are grouped by the KEGG pathway of their KEGG reaction, so a group may be only a fragment of its pathway. Arrows are two-way because the pipeline did not curate directions.

1. pyruvate:pyruvate acetaldehydetransferase (decarboxylating), EC 2.2.1.6, 4.1.3.18
   H(+) + 2 pyruvate <-> CO(2) + 2-acetyllactate  (intracellular)
   Genes: VIBHAR_00410 or VIBHAR_00411 or VIBHAR_00825 or VIBHAR_00826 or MetaCyc_GJCH_403_MONOMER or MetaCyc_GJCH_404_MONOMER or MetaCyc_GJCH_817_MONOMER or MetaCyc_GJCH_818_MONOMER

2. 2,3-Dihydroxy-3-methylbutanoate:NADP+ oxidoreductase (isomerizing), EC 1.1.1.86
   H(+) + 2-acetyllactate + NADPH <-> NADP(+) + 2,3-dihydroxy-3-methylbutanoate  (intracellular)
   Genes: VIBHAR_00478 or MetaCyc_GJCH_469_MONOMER

3. 2,3-Dihydroxy-3-methylbutanoate hydro-lyase, EC 4.2.1.9
   2,3-dihydroxy-3-methylbutanoate <-> H2O + 3-methyl-2-oxobutanoate  (intracellular)
   Genes: VIBHAR_00413 or MetaCyc_GJCH_406_MONOMER

4. L-Valine:2-oxoglutarate aminotransferase, EC 2.6.1.42, 2.6.1.6
   3-methyl-2-oxobutanoate + L-glutamate <-> L-valine zwitterion + 2-oxoglutarate  (intracellular)
   Genes: VIBHAR_00412 or VIBHAR_00447 or VIBHAR_01427 or MetaCyc_GJCH_405_MONOMER

5. 5,10-Methylenetetrahydrofolate:3-methyl-2-oxobutanoate hydroxymethyltransferase, EC 2.1.2.11
   (6R)-5,10-methylenetetrahydrofolate + H2O + 3-methyl-2-oxobutanoate <-> (6S)-5,6,7,8-tetrahydrofolate + 2-dehydropantoate  (intracellular)
   Genes: VIBHAR_03450 or MetaCyc_GJCH_3441_MONOMER

6. (R)-Pantoate:NADP+ 2-oxidoreductase, EC 1.1.1.169
   H(+) + NADPH + 2-dehydropantoate <-> NADP(+) + (R)-pantoate  (intracellular)
   Genes: VIBHAR_03288 or MetaCyc_GJCH_3278_MONOMER

7. (R)-Pantoate:beta-alanine ligase (AMP-forming), EC 6.3.2.1
   H(+) + diphosphate(3-) + AMP + (R)-pantothenate <-> beta-alanine zwitterion + ATP + (R)-pantoate  (intracellular)
   Genes: VIBHAR_03451 or MetaCyc_GJCH_3442_MONOMER

8. L-aspartate 1-carboxy-lyase (beta-alanine-forming), EC 4.1.1.11, 4.1.1.15
   H(+) + L-aspartate(1-) <-> CO(2) + beta-alanine zwitterion  (intracellular)
   Genes: VIBHAR_02632 or VIBHAR_03063

9. Pantothenate amidohydrolase, EC 3.5.1.22
   H2O + (R)-pantothenate <-> beta-alanine zwitterion + (R)-pantoate  (intracellular)
   Genes: VIBHAR_03451

10. (R)-4-phosphopantoate:beta-alanine ligase (AMP-forming), EC 6.3.2.36
   H(+) + diphosphate(3-) + AMP + (R)-4'-phosphopantothenate <-> beta-alanine zwitterion + (R)-4-phosphonatopantoate + ATP  (intracellular)
   Genes: MetaCyc_GJCH_643_MONOMER

11. N-[(R)-4'-Phosphopantothenoyl]-L-cysteine carboxy-lyase, EC 4.1.1.36
   H(+) + N-[(R)-4-phosphonatopantothenoyl]-L-cysteinate <-> CO(2) + D-pantetheine 4'-phosphate  (intracellular)
   Genes: VIBHAR_00652 or MetaCyc_GJCH_643_MONOMER

12. [Acyl-carrier-protein] 4'-pantetheine-phosphohydrolase, EC 3.1.4.14
   H2O + holo-[acyl-carrier protein] <-> apo-[acyl-carrier protein] + D-pantetheine 4'-phosphate  (intracellular)
   Genes: VIBHAR_05934

13. CoA:apo-[acyl-carrier-protein] pantetheinephosphotransferase, EC 2.7.8.-, 2.7.8.7
   CoA + apo-[acyl-carrier protein] <-> adenosine 3',5'-bisphosphate + holo-[acyl-carrier protein]  (intracellular)
   Genes: VIBHAR_03532 or MetaCyc_GJCH_3522_MONOMER

14. ATP:pantothenate 4'-phosphotransferase, EC 2.7.1.33, 2.7.1.34
   H(+) + D-pantetheine 4'-phosphate + ADP <-> pantetheine + ATP  (intracellular)
   Genes: VIBHAR_00238

15. ATP:pantetheine-4'-phosphate adenylyltransferase, EC 2.7.7.3
   H(+) + ATP + D-pantetheine 4'-phosphate <-> diphosphate(3-) + 3'-dephospho-CoA(2-)  (intracellular)
   Genes: VIBHAR_00659 or MetaCyc_GJCH_650_MONOMER

16. ATP:dephospho-CoA 3'-phosphotransferase, EC 2.7.1.24
   H(+) + CoA + ADP <-> ATP + 3'-dephospho-CoA(2-)  (intracellular)
   Genes: VIBHAR_03472 or MetaCyc_GJCH_3463_MONOMER

17. Dephospho-CoA nucleotidohydrolase, EC 3.6.1.9
   H2O + 3'-dephospho-CoA(2-) <-> 2 H(+) + AMP + D-pantetheine 4'-phosphate  (intracellular)
   Genes: VIBHAR_00659

18. (R)-4'-Phosphopantothenate:L-cysteine ligase, EC 6.3.2.5
   H(+) + diphosphate(3-) + AMP + N-[(R)-4-phosphonatopantothenoyl]-L-cysteinate <-> ATP + (R)-4'-phosphopantothenate + L-cysteine zwitterion  (intracellular)
   Genes: VIBHAR_00652

19. (R)-4'-Phosphopantothenate:L-cysteine ligase, EC 6.3.2.5
   (R)-4'-phosphopantothenate + L-cysteine zwitterion + CTP(3-) <-> H(+) + diphosphate(3-) + CMP + N-[(R)-4-phosphonatopantothenoyl]-L-cysteinate  (intracellular)
   Genes: VIBHAR_00652 or MetaCyc_GJCH_643_MONOMER

20. ATP:pantothenate 4'-phosphotransferase, EC 2.7.1.33
   H(+) + N-[(R)-4-phosphonatopantothenoyl]-L-cysteinate + ADP <-> ATP + N-[(R)-pantothenoyl]-L-cysteinate  (intracellular)
   Genes: VIBHAR_00238

21. ATP:pantothenate 4'-phosphotransferase, EC 2.7.1.33
   H(+) + (R)-4'-phosphopantothenate + ADP <-> ATP + (R)-pantothenate  (intracellular)
   Genes: VIBHAR_00238 or MetaCyc_GJCH_236_MONOMER

Genes: VIBHAR_00412, VIBHAR_00447, VIBHAR_01427, MetaCyc_GJCH_405_MONOMER, VIBHAR_00413, MetaCyc_GJCH_406_MONOMER, VIBHAR_00410, VIBHAR_00411, VIBHAR_00825, VIBHAR_00826, MetaCyc_GJCH_403_MONOMER, MetaCyc_GJCH_404_MONOMER, MetaCyc_GJCH_817_MONOMER, MetaCyc_GJCH_818_MONOMER, VIBHAR_03451, MetaCyc_GJCH_3442_MONOMER, VIBHAR_02632, VIBHAR_03063, VIBHAR_03472, MetaCyc_GJCH_3463_MONOMER, VIBHAR_03532, MetaCyc_GJCH_3522_MONOMER, VIBHAR_05934, VIBHAR_00238, VIBHAR_00652, MetaCyc_GJCH_643_MONOMER, MetaCyc_GJCH_236_MONOMER, VIBHAR_03288, MetaCyc_GJCH_3278_MONOMER, VIBHAR_03450, MetaCyc_GJCH_3441_MONOMER, VIBHAR_00478, MetaCyc_GJCH_469_MONOMER, VIBHAR_00659, MetaCyc_GJCH_650_MONOMER

Subsystem: Pantothenate and CoA biosynthesis